One subsystem of KBase model GCF_000227685.2, a genome-scale metabolic model of Thioalkalivibrio paradoxus ARh 1: 11 reactions and 12 genes.
The model file names no subsystems; reactions are grouped by the subsystem or pathway that their identifiers have in BiGG, VMH, KEGG or MetaCyc, so a group may be only a fragment of its pathway.

1. 5-Amino-2-oxopentanoate:2-oxoglutarate aminotransferase, EC 2.6.1.9
   2-Oxoglutarate + L-histidinol-phosphate ⇌ L-Glutamate + imidazole acetol-phosphate  (cytosol)
   Genes: THITH_RS07700 and THITH_RS14120

2. 1-(5-phospho-D-ribosyl)-ATP:diphosphate phospho-alpha-D-ribosyl-transferase, EC 2.4.2.17
   ATP + PRPP → PPi + H+ + Phosphoribosyl-ATP  (cytosol)
   Genes: THITH_RS14135 or THITH_RS03410

3. Phosphoribosyl-ATP pyrophosphohydrolase, EC 3.6.1.31
   H2O + Phosphoribosyl-ATP → PPi + 2 H+ + Phosphoribosyl-AMP  (cytosol)
   Genes: THITH_RS11475 and THITH_RS00435

4. 1-(5-phospho-D-ribosyl)-AMP 1,6-hydrolase, EC 3.5.4.19
   H2O + Phosphoribosyl-AMP ⇌ phosphoribosylformiminoaicar-phosphate  (cytosol)
   Genes: THITH_RS11475 and THITH_RS00435

5. N-(5'-Phospho-D-ribosylformimino)-5-amino-1- (5''-phospho-D-ribosyl)-4-imidazolecarboxamide ketol-isomerase, EC 5.3.1.16
   H+ + phosphoribosylformiminoaicar-phosphate ⇌ phosphoribulosylformimino-AICAR-phosphate  (cytosol)
   Genes: THITH_RS00445

6. Imidazole-glycerol-3-phosphate synthase, EC 2.4.2.-, 4.1.3.-, 4.3.2.10
   L-Glutamine + phosphoribulosylformimino-AICAR-phosphate → L-Glutamate + 2 H+ + D-erythro-imidazol-glycerol-phosphate + AICAR  (cytosol)
   Genes: THITH_RS00450 and THITH_RS00440

7. D-erythro-1-(Imidazol-4-yl)glycerol 3-phosphate hydro-lyase, EC 4.2.1.19
   D-erythro-imidazol-glycerol-phosphate → H2O + imidazole acetol-phosphate  (cytosol)
   Genes: THITH_RS00455

8. Imidazole acetaldehyde:NAD+ oxidoreductase, EC 1.2.1.3
   H2O + NAD + Imidazole acetaldehyde → NADH + 2 H+ + 4-Imidazoleacetate  (cytosol)
   Genes: THITH_RS17095

9. L-Histidinol-phosphate phosphohydrolase, EC 3.1.3.15
   H2O + L-histidinol-phosphate → Phosphate + L-Histidinol  (cytosol)

10. L-Histidinol:NAD+ oxidoreductase, EC 1.1.1.23
   NAD + L-Histidinol ⇌ NADH + H+ + L-Histidinal  (cytosol)
   Genes: THITH_RS14125

11. L-Histidinal:NAD+ oxidoreductase, EC 1.1.1.23
   H2O + NAD + L-Histidinal → NADH + 2 H+ + L-Histidine  (cytosol)
   Genes: THITH_RS14125

Subsystem: Histidine metabolism